Achromobacter xylosoxidans GCA_001957045.1 (cristalzucsd/Achromobacter_xylosoxidans): Glycerophospholipid metabolism (part 2 of 2)
Organism: Achromobacter xylosoxidans
159 reactions and 31 genes.
The model file names no subsystems; reactions are grouped by the subsystem or pathway that their identifiers have in BiGG, VMH, KEGG or MetaCyc, so a group may be only a fragment of its pathway.

reaction | equation | compartment | EC | gene rule | PMID
Lysophospholipase L2 (2-acylglycerophosphotidate, n-C14:1) | 2-tetradec-7-enoyl-sn-glycerol 3-phosphate + H2O -> 2 H+ + Glycerol 3-phosphate + Tetradecenoate (n-C14:1) | cytoplasm | 3.1.1.5 | G_OMG90932__46__1 [OMG90932.1] | -
2-acyl-glycerophospho-ethanolamine acyltransferase (n-C14:1) | ATP + Tetradecenoate (n-C14:1) + 2-Acyl-sn-glycero-3-phosphoethanolamine (n-C14:1) -> Phosphatidylethanolamine (ditetradec-7-enoyl, n-C14:1) + Diphosphate + AMP | cytoplasm | - | G_OMG90815__46__1 [OMG90815.1] | -
2-acyl-glycerophospho-glycerol acyltransferase (n-C14:1) | ATP + 2-Acyl-sn-glycero-3-phosphoglycerol (n-C14:1) + Tetradecenoate (n-C14:1) -> Diphosphate + Phosphatidylglycerol (ditetradec-7-enoyl, n-C14:1) + AMP | cytoplasm | - | G_OMG84458__46__1 [OMG84458.1] or G_OMG86522__46__1 [OMG86522.1] or G_OMG83880__46__1 [OMG83880.1] or G_OMG83730__46__1 [OMG83730.1] or G_OMG91603__46__1 [OMG91603.1] or G_OMG90815__46__1 [OMG90815.1] | -
Glycerophosphodiester phosphodiesterase (Glycerophosphoserine) | Glycerophosphoserine + H2O -> H+ + Glycerol 3-phosphate + L-Serine | cytoplasm | 3.1.4.46 | G_OMG78831__46__1 [OMG78831.1] | -
Phosphatidylserine decarboxylase (n-C14:0) | H+ + Phosphatidylserine (ditetradecanoyl, n-C14:0) -> Phosphatidylethanolamine (ditetradecanoyl, n-C14:0) + CO2 | cytoplasm | - | G_OMG78720__46__1 [OMG78720.1] | -
Lysophospholipase L1 (2-acylglycerophosphotidate, n-C14:1) (periplasm) | H2O + 1-tetradec-7-enoyl-sn-glycerol 3-phosphate -> H+ + Tetradecenoate (n-C14:1) + Glycerol 3-phosphate | periplasm | 3.1.1.5 | G_OMG90932__46__1 [OMG90932.1] | -
Lysophospholipase L1 (2-acylglycerophosphotidate, n-C18:0) (periplasm) | 1-octadecanoyl-sn-glycerol 3-phosphate + H2O -> H+ + Octadecanoate (n-C18:0) + Glycerol 3-phosphate | periplasm | 3.1.1.5 | G_OMG90932__46__1 [OMG90932.1] | -
Phosphatidylglycerol phosphate phosphatase (periplasm, n-C14:0) | H2O + Phosphatidylglycerophosphate (didodecanoyl, n-C12:0) -> Phosphatidylglycerol (didodecanoyl, n-C12:0) + Phosphate | periplasm | 3.1.3.27 | G_OMG91870__46__1 [OMG91870.1] | -
Phosphatidylglycerol phosphate phosphatase (periplasm, n-C18:1) | H2O + Phosphatidylglycerophosphate (dioctadec-11-enoyl, n-C18:1) -> Phosphatidylglycerol (dioctadec-11-enoyl, n-C18:1) + Phosphate | periplasm | 3.1.3.27 | G_OMG91870__46__1 [OMG91870.1] | -
Lysophospholipase L2 (2-acylglycerophosphoethanolamine, n-C16:0) | 2-Acyl-sn-glycero-3-phosphoethanolamine (n-C16:0) + H2O -> H+ + Sn-Glycero-3-phosphoethanolamine + Hexadecanoate (n-C16:0) | cytoplasm | 3.1.1.5 | G_OMG90932__46__1 [OMG90932.1] | -
2-acyl-glycerophospho-ethanolamine acyltransferase (n-C16:0) | ATP + 2-Acyl-sn-glycero-3-phosphoethanolamine (n-C16:0) + Hexadecanoate (n-C16:0) -> Diphosphate + Phosphatidylethanolamine (dihexadecanoyl, n-C16:0) + AMP | cytoplasm | 2.3.1.40 | G_OMG84458__46__1 [OMG84458.1] or G_OMG86522__46__1 [OMG86522.1] or G_OMG83880__46__1 [OMG83880.1] or G_OMG83730__46__1 [OMG83730.1] or G_OMG91603__46__1 [OMG91603.1] or G_OMG90815__46__1 [OMG90815.1] | -
2-acyl-glycerophospho-glycerol acyltransferase (n-C16:0) | ATP + 2-Acyl-sn-glycero-3-phosphoglycerol (n-C16:0) + Hexadecanoate (n-C16:0) -> Diphosphate + Phosphatidylglycerol (dihexadecanoyl, n-C16:0) + AMP | cytoplasm | - | G_OMG90815__46__1 [OMG90815.1] | -
Diacylglycerol kinase (n-C14:0) | ATP + 1,2-Diacyl-sn-glycerol (ditetradecanoyl, n-C14:0) -> H+ + ADP + 1,2-ditetradecanoyl-sn-glycerol 3-phosphate | cytoplasm | - | G_OMG91866__46__1 [OMG91866.1] | -
Diacylglycerol kinase (n-C16:0) | ATP + 1,2-Diacyl-sn-glycerol (dihexadecanoyl, n-C16:0) -> 1,2-dihexadecanoyl-sn-glycerol 3-phosphate + H+ + ADP | cytoplasm | 2.7.1.107 | G_OMG91866__46__1 [OMG91866.1] | -
Diacylglycerol kinase (n-C14:1) | ATP + 1,2-Diacyl-sn-glycerol (ditetradec-7-enoyl, n-C14:1) -> H+ + 1,2-ditetradec-7-enoyl-sn-glycerol 3-phosphate + ADP | cytoplasm | - | G_OMG91866__46__1 [OMG91866.1] | -
Diacylglycerol kinase (n-C16:1) | ATP + 1,2-Diacyl-sn-glycerol (dihexadec-9-enoyl, n-C16:1) -> H+ + ADP + 1,2-dihexadec-9-enoyl-sn-glycerol 3-phosphate | cytoplasm | - | G_OMG91866__46__1 [OMG91866.1] | -
Phosphatidylglycerol phosphate phosphatase (periplasm, n-C16:1) | H2O + Phosphatidylglycerophosphate (dihexadec-9-enoyl, n-C16:1) -> Phosphatidylglycerol (dihexadec-9-enoyl, n-C16:1) + Phosphate | periplasm | 3.1.3.27 | G_OMG91870__46__1 [OMG91870.1] | -
Diacylglycerol kinase (n-C18:0) | ATP + 1,2-Diacyl-sn-glycerol (dioctadecanoyl, n-C18:0) -> H+ + ADP + 1,2-dioctadecanoyl-sn-glycerol 3-phosphate | cytoplasm | - | G_OMG91866__46__1 [OMG91866.1] | -
Diacylglycerol kinase (n-C18:1) | ATP + 1,2-Diacyl-sn-glycerol (dioctadec-11-enoyl, n-C18:1) -> H+ + 1,2-dioctadec-11-enoyl-sn-glycerol 3-phosphate + ADP | cytoplasm | - | G_OMG91866__46__1 [OMG91866.1] | -
Lysophospholipase L1 (2-acylglycerophosphotidate, n-C12:0) (periplasm) | 1-dodecanoyl-sn-glycerol 3-phosphate + H2O -> H+ + Dodecanoate (n-C12:0) + Glycerol 3-phosphate | periplasm | 3.1.1.5 | G_OMG90932__46__1 [OMG90932.1] | -
Lysophospholipase L1 (2-acylglycerophosphotidate, n-C14:0) (periplasm) | H2O + 1-tetradecanoyl-sn-glycerol 3-phosphate -> H+ + Tetradecanoate (n-C14:0) + Glycerol 3-phosphate | periplasm | 3.1.1.5 | G_OMG90932__46__1 [OMG90932.1] | -
Lysophospholipase L2 (2-acylglycerophosphotidate, n-C12:0) | 2-dodecanoyl-sn-glycerol 3-phosphate + H2O -> 2 H+ + Glycerol 3-phosphate + Dodecanoate (n-C12:0) | cytoplasm | 3.1.1.5 | G_OMG90932__46__1 [OMG90932.1] | -
2-acyl-glycerophospho-ethanolamine acyltransferase (n-C12:0) | 2-Acyl-sn-glycero-3-phosphoethanolamine (n-C12:0) + ATP + Dodecanoate (n-C12:0) -> Phosphatidylethanolamine (didodecanoyl, n-C12:0) + Diphosphate + AMP | cytoplasm | - | G_OMG84458__46__1 [OMG84458.1] or G_OMG86522__46__1 [OMG86522.1] or G_OMG83880__46__1 [OMG83880.1] or G_OMG83730__46__1 [OMG83730.1] or G_OMG91603__46__1 [OMG91603.1] or G_OMG90815__46__1 [OMG90815.1] | -
2-acyl-glycerophospho-glycerol acyltransferase (n-C12:0) | 2-Acyl-sn-glycero-3-phosphoglycerol (n-C12:0) + ATP + Dodecanoate (n-C12:0) -> Phosphatidylglycerol (didodecanoyl, n-C12:0) + Diphosphate + AMP | cytoplasm | - | G_OMG84458__46__1 [OMG84458.1] or G_OMG86522__46__1 [OMG86522.1] or G_OMG83880__46__1 [OMG83880.1] or G_OMG83730__46__1 [OMG83730.1] or G_OMG91603__46__1 [OMG91603.1] or G_OMG90815__46__1 [OMG90815.1] | -
Lysophospholipase L1 (2-acylglycerophosphotidate, n-C16:1) (periplasm) | H2O + 1-hexadec-9-enoyl-sn-glycerol 3-phosphate -> H+ + Glycerol 3-phosphate + Hexadecenoate (n-C16:1) | periplasm | - | G_OMG90932__46__1 [OMG90932.1] | -
Lysophospholipase L1 (2-acylglycerophosphotidate, n-C16:0) (periplasm) | H2O + 1-hexadecanoyl-sn-glycerol 3-phosphate -> Hexadecanoate (n-C16:0) + H+ + Glycerol 3-phosphate | periplasm | 3.1.1.5 | G_OMG90932__46__1 [OMG90932.1] | -
Lysophospholipase L2 (2-acylglycerophosphotidate, n-C14:0) | 2-tetradecanoyl-sn-glycerol 3-phosphate + H2O -> 2 H+ + Glycerol 3-phosphate + Tetradecanoate (n-C14:0) | cytoplasm | 3.1.1.5 | G_OMG90932__46__1 [OMG90932.1] | -
2-acyl-glycerophospho-ethanolamine acyltransferase (n-C14:0) | 2-Acyl-sn-glycero-3-phosphoethanolamine (n-C14:0) + ATP + Tetradecanoate (n-C14:0) -> Diphosphate + Phosphatidylethanolamine (ditetradecanoyl, n-C14:0) + AMP | cytoplasm | - | G_OMG84458__46__1 [OMG84458.1] or G_OMG86522__46__1 [OMG86522.1] or G_OMG83880__46__1 [OMG83880.1] or G_OMG83730__46__1 [OMG83730.1] or G_OMG91603__46__1 [OMG91603.1] or G_OMG90815__46__1 [OMG90815.1] | -
2-acyl-glycerophospho-glycerol acyltransferase (n-C14:0) | ATP + Tetradecanoate (n-C14:0) + 2-Acyl-sn-glycero-3-phosphoglycerol (n-C14:0) -> Diphosphate + AMP + Phosphatidylglycerol (ditetradecanoyl, n-C14:0) | cytoplasm | - | G_OMG84458__46__1 [OMG84458.1] or G_OMG86522__46__1 [OMG86522.1] or G_OMG83880__46__1 [OMG83880.1] or G_OMG83730__46__1 [OMG83730.1] or G_OMG91603__46__1 [OMG91603.1] or G_OMG90815__46__1 [OMG90815.1] | -
Lysophospholipase L2 (2-acylglycerophosphotidate, n-C16:0) | 2-hexadecanoyl-sn-glycerol 3-phosphate + H2O -> 2 H+ + Glycerol 3-phosphate + Hexadecanoate (n-C16:0) | cytoplasm | 3.1.1.5 | G_OMG90932__46__1 [OMG90932.1] | -
Lysophospholipase L2 (2-acylglycerophosphotidate, n-C16:1) | H2O + 2-hexadec-9-enoyl-sn-glycerol 3-phosphate -> 2 H+ + Hexadecenoate (n-C16:1) + Glycerol 3-phosphate | cytoplasm | - | G_OMG90932__46__1 [OMG90932.1] | -
2-acyl-glycerophospho-ethanolamine acyltransferase (n-C16:1) | Hexadecenoate (n-C16:1) + ATP + 2-Acyl-sn-glycero-3-phosphoethanolamine (n-C16:1) -> Diphosphate + Phosphatidylethanolamine (dihexadec-9enoyl, n-C16:1) + AMP | cytoplasm | - | G_OMG90815__46__1 [OMG90815.1] | -
2-acyl-glycerophospho-glycerol acyltransferase (n-C16:1) | Hexadecenoate (n-C16:1) + ATP + 2-Acyl-sn-glycero-3-phosphoglycerol (n-C16:1) -> Phosphatidylglycerol (dihexadec-9-enoyl, n-C16:1) + Diphosphate + AMP | cytoplasm | - | G_OMG84458__46__1 [OMG84458.1] or G_OMG86522__46__1 [OMG86522.1] or G_OMG83880__46__1 [OMG83880.1] or G_OMG83730__46__1 [OMG83730.1] or G_OMG91603__46__1 [OMG91603.1] or G_OMG90815__46__1 [OMG90815.1] | -
Lysophospholipase L2 (2-acylglycerophosphotidate, n-C18:0) | 2-octadecanoyl-sn-glycerol 3-phosphate + H2O -> 2 H+ + Glycerol 3-phosphate + Octadecanoate (n-C18:0) | cytoplasm | 3.1.1.5 | G_OMG90932__46__1 [OMG90932.1] | -
Acyl-(acyl carrier protein):phosphate acyltransferase (C14:0) | H+ + Phosphate + Myristoyl-ACP (n-C14:0ACP) -> Tetradecanoyl-phosphate (n-C14:0) + Acyl carrier protein | cytoplasm | - | G_OMG85627__46__1 [OMG85627.1] and G_OMG85623__46__1 [OMG85623.1] | -
Acylphosphatase (C14:0) | Tetradecanoyl-phosphate (n-C14:0) + H2O -> 2 H+ + Phosphate + Tetradecanoate (n-C14:0) | cytoplasm | - | G_OMG90439__46__1 [OMG90439.1] | -
Acyl-(acyl carrier protein):phosphate acyltransferase (C14:1) | H+ + Cis-tetradec-7-enoyl-[acyl-carrier protein] (n-C14:1) + Phosphate -> Tetradecanoyl-phosphate (n-C14:1) + Acyl carrier protein | cytoplasm | - | G_OMG85627__46__1 [OMG85627.1] and G_OMG85623__46__1 [OMG85623.1] | -
Acylphosphatase (C14:1) | Tetradecanoyl-phosphate (n-C14:1) + H2O -> 2 H+ + Phosphate + Tetradecenoate (n-C14:1) | cytoplasm | - | G_OMG90439__46__1 [OMG90439.1] | -
Acyl-(acyl carrier protein):phosphate acyltransferase (C16:1) | H+ + Cis-hexadec-9-enoyl-[acyl-carrier protein] (n-C16:1) + Phosphate -> Hexadecanoyl-phosphate (n-C16:1) + Acyl carrier protein | cytoplasm | - | G_OMG85623__46__1 [OMG85623.1] | -
Acylphosphatase (C16:1) | Hexadecanoyl-phosphate (n-C16:1) + H2O -> 2 H+ + Hexadecenoate (n-C16:1) + Phosphate | cytoplasm | - | G_OMG90439__46__1 [OMG90439.1] | -
Acyl-(acyl carrier protein):phosphate acyltransferase (C18:0) | H+ + Phosphate + Octadecanoyl-ACP (n-C18:0ACP) -> Octadecanoyl-phosphate (n-C18:0) + Acyl carrier protein | cytoplasm | - | G_OMG85623__46__1 [OMG85623.1] | -
Acylphosphatase (C18:0) | H2O + Octadecanoyl-phosphate (n-C18:0) -> 2 H+ + Octadecanoate (n-C18:0) + Phosphate | cytoplasm | - | G_OMG90439__46__1 [OMG90439.1] | -
Acyl-(acyl carrier protein):phosphate acyltransferase (C12:0) | H+ + Phosphate + Dodecanoyl-ACP (n-C12:0ACP) -> Dodecanoly-phosphate (n-C12:0) + Acyl carrier protein | cytoplasm | - | G_OMG85623__46__1 [OMG85623.1] and G_OMG85627__46__1 [OMG85627.1] | -
Acylphosphatase (C12:0) | Dodecanoly-phosphate (n-C12:0) + H2O -> 2 H+ + Phosphate + Dodecanoate (n-C12:0) | cytoplasm | - | G_OMG90439__46__1 [OMG90439.1] | -
Acyl-(acyl carrier protein):phosphate acyltransferase (C16:0) | H+ + Phosphate + Palmitoyl-ACP (n-C16:0ACP) -> Hexadecanoyl-phosphate (n-C16:0) + Acyl carrier protein | cytoplasm | - | G_OMG85627__46__1 [OMG85627.1] and G_OMG85623__46__1 [OMG85623.1] | -
Acylphosphatase (C16:0) | Hexadecanoyl-phosphate (n-C16:0) + H2O -> 2 H+ + Phosphate + Hexadecanoate (n-C16:0) | cytoplasm | - | G_OMG90439__46__1 [OMG90439.1] | -
Acyl-(acyl carrier protein):phosphate acyltransferase (C18:1) | H+ + Phosphate + Cis-octadec-11-enoyl-[acyl-carrier protein] (n-C18:1) -> Octadecanoyl-phosphate (n-C18:1) + Acyl carrier protein | cytoplasm | - | G_OMG85627__46__1 [OMG85627.1] and G_OMG85623__46__1 [OMG85623.1] | -
Acylphosphatase (C18:1) | H2O + Octadecanoyl-phosphate (n-C18:1) -> 2 H+ + Octadecenoate (n-C18:1) + Phosphate | cytoplasm | - | G_OMG90439__46__1 [OMG90439.1] | -
2-acyl-glycerophospho-glycerol acyltransferase (n-C18:1) | Octadecenoate (n-C18:1) + ATP + 2-Acyl-sn-glycero-3-phosphoglycerol (n-C18:1) -> Diphosphate + Phosphatidylglycerol (dioctadec-11-enoyl, n-C18:1) + AMP | cytoplasm | - | G_OMG90815__46__1 [OMG90815.1] | -
2-acyl-glycerophospho-ethanolamine acyltransferase (n-C18:1) | Octadecenoate (n-C18:1) + ATP + 2-Acyl-sn-glycero-3-phosphoethanolamine (n-C18:1) -> Phosphatidylethanolamine (dioctadec-11-enoyl, n-C18:1) + Diphosphate + AMP | cytoplasm | - | G_OMG84458__46__1 [OMG84458.1] or G_OMG86522__46__1 [OMG86522.1] or G_OMG83880__46__1 [OMG83880.1] or G_OMG83730__46__1 [OMG83730.1] or G_OMG91603__46__1 [OMG91603.1] or G_OMG90815__46__1 [OMG90815.1] | -
Lysophospholipase L1 (2-acylglycerophosphotidate, n-C18:1) (periplasm) | H2O + 1-octadec-11-enoyl-sn-glycerol 3-phosphate -> Octadecenoate (n-C18:1) + H+ + Glycerol 3-phosphate | periplasm | - | G_OMG78828__46__1 [OMG78828.1] | -
Lysophospholipase L1 (2-acylglycerophosphoglycerol, n-C14:0) (periplasm) | H2O + 1-Acyl-sn-glycero-3-phosphoglycerol (n-C14:0) -> H+ + Tetradecanoate (n-C14:0) + Glycerophosphoglycerol | periplasm | - | G_OMG78828__46__1 [OMG78828.1] | -
Lysophospholipase L1 (2-acylglycerophosphoethanolamine, n-C16:1) (periplasm) | H2O + 1-Acyl-sn-glycero-3-phosphoethanolamine (n-C16:1) -> H+ + Sn-Glycero-3-phosphoethanolamine + Hexadecenoate (n-C16:1) | periplasm | - | G_OMG78828__46__1 [OMG78828.1] | -
Glycerophosphodiester phosphodiesterase (Glycerophosphoethanolamine) | H2O + Sn-Glycero-3-phosphoethanolamine -> H+ + Glycerol 3-phosphate + Ethanolamine | periplasm | 3.1.4.46, 3.1.4.2 | G_OMG78831__46__1 [OMG78831.1] | -
Lysophospholipase L1 (2-acylglycerophosphoethanolamine, n-C14:0) (periplasm) | H2O + 1-Acyl-sn-glycero-3-phosphoethanolamine (n-C14:0) -> H+ + Sn-Glycero-3-phosphoethanolamine + Tetradecanoate (n-C14:0) | periplasm | - | G_OMG78828__46__1 [OMG78828.1] | -
Lysophospholipase L1 (2-acylglycerophosphoglycerol, n-C12:0) (periplasm) | H2O + 1-Acyl-sn-glycero-3-phosphoglycerol (n-C12:0) -> H+ + Glycerophosphoglycerol + Dodecanoate (n-C12:0) | periplasm | - | G_OMG78828__46__1 [OMG78828.1] | -
Lysophospholipase L1 (2-acylglycerophosphoglycerol, n-C16:1) (periplasm) | H2O + 1-Acyl-sn-glycero-3-phosphoglycerol (n-C16:1) -> H+ + Glycerophosphoglycerol + Hexadecenoate (n-C16:1) | periplasm | - | G_OMG78828__46__1 [OMG78828.1] | -
Lysophospholipase L1 (2-acylglycerophosphoglycerol, n-C16:0) (periplasm) | H2O + 1-Acyl-sn-glycero-3-phosphoglycerol (n-C16:0) -> Hexadecanoate (n-C16:0) + H+ + Glycerophosphoglycerol | periplasm | - | G_OMG78828__46__1 [OMG78828.1] | -
Lysophospholipase L1 (2-acylglycerophosphoethanolamine, n-C18:1) (periplasm) | H2O + 1-Acyl-sn-glycero-3-phosphoethanolamine (n-C18:1) -> Octadecenoate (n-C18:1) + H+ + Sn-Glycero-3-phosphoethanolamine | periplasm | - | G_OMG78828__46__1 [OMG78828.1] | -
Lysophospholipase L1 (2-acylglycerophosphoethanolamine, n-C18:0) (periplasm) | H2O + 1-Acyl-sn-glycero-3-phosphoethanolamine (n-C18:0) -> H+ + Sn-Glycero-3-phosphoethanolamine + Octadecanoate (n-C18:0) | periplasm | - | G_OMG78828__46__1 [OMG78828.1] | -
Lysophospholipase L1 (2-acylglycerophosphoethanolamine, n-C16:0) (periplasm) | H2O + 1-Acyl-sn-glycero-3-phosphoethanolamine (n-C16:0) -> Hexadecanoate (n-C16:0) + H+ + Sn-Glycero-3-phosphoethanolamine | periplasm | - | G_OMG78828__46__1 [OMG78828.1] | -
Lysophospholipase L1 (2-acylglycerophosphoethanolamine, n-C14:1) (periplasm) | H2O + 1-Acyl-sn-glycero-3-phosphoethanolamine (n-C14:1) -> H+ + Sn-Glycero-3-phosphoethanolamine + Tetradecenoate (n-C14:1) | periplasm | - | G_OMG78828__46__1 [OMG78828.1] | -
Lysophospholipase L1 (2-acylglycerophosphoglycerol, n-C18:1) (periplasm) | H2O + 1-Acyl-sn-glycero-3-phosphoglycerol (n-C18:1) -> Octadecenoate (n-C18:1) + H+ + Glycerophosphoglycerol | periplasm | - | G_OMG78828__46__1 [OMG78828.1] | -
Lysophospholipase L1 (2-acylglycerophosphoglycerol, n-C18:0) (periplasm) | H2O + 1-Acyl-sn-glycero-3-phosphoglycerol (n-C18:0) -> H+ + Octadecanoate (n-C18:0) + Glycerophosphoglycerol | periplasm | - | G_OMG78828__46__1 [OMG78828.1] | -
Aldose reductase (acetol) | H+ + NADH + Acetol cytosol -> NAD+ + (R)-Propane-1,2-diol | cytoplasm | - | G_OMG84928__46__1 [OMG84928.1] | -
Diacylglycerol kinase (n-C12:0) | ATP + 1,2-Diacyl-sn-glycerol (didodecanoyl, n-C12:0) -> H+ + ADP + 1,2-didodecanoyl-sn-glycerol 3-phosphate | cytoplasm | - | G_OMG85998__46__1 [OMG85998.1] | -
Phospholipase A1 (phosphatidate, n-C18:0) (periplasm) | H2O + 1,2-dioctadecanoyl-sn-glycerol 3-phosphate -> Octadecanoate (n-C18:0) + 2-octadecanoyl-sn-glycerol 3-phosphate | periplasm | 3.1.1.32 | G_OMG87531__46__1 [OMG87531.1] | -
Phospholipase A1 (phosphatidate, n-C16:0) (periplasm) | H2O + 1,2-dihexadecanoyl-sn-glycerol 3-phosphate -> Hexadecanoate (n-C16:0) + 2-hexadecanoyl-sn-glycerol 3-phosphate | periplasm | 3.1.1.32 | G_OMG87531__46__1 [OMG87531.1] | -
Phospholipase A1 (phosphatidate, n-C14:1) (periplasm) | H2O + 1,2-ditetradec-7-enoyl-sn-glycerol 3-phosphate -> 2-tetradec-7-enoyl-sn-glycerol 3-phosphate + Tetradecenoate (n-C14:1) | periplasm | 3.1.1.32 | G_OMG87531__46__1 [OMG87531.1] | -
Phospholipase A1 (phosphatidate, n-C14:0) (periplasm) | H2O + 1,2-ditetradecanoyl-sn-glycerol 3-phosphate -> 2-tetradecanoyl-sn-glycerol 3-phosphate + Tetradecanoate (n-C14:0) | periplasm | 3.1.1.32 | G_OMG87531__46__1 [OMG87531.1] | -
Phospholipase A1 (phosphatidate, n-C12:0) (periplasm) | H2O + 1,2-didodecanoyl-sn-glycerol 3-phosphate -> Dodecanoate (n-C12:0) + 2-dodecanoyl-sn-glycerol 3-phosphate | periplasm | 3.1.1.32 | G_OMG87531__46__1 [OMG87531.1] | -
Phospholipase A2 (phosphatidylethanolamine, n-C12:0) (periplasm) | H2O + Phosphatidylethanolamine (didodecanoyl, n-C12:0) -> H+ + 1-Acyl-sn-glycero-3-phosphoethanolamine (n-C12:0) + Dodecanoate (n-C12:0) | periplasm | - | G_OMG87531__46__1 [OMG87531.1] | -
Lysophospholipase L1 (2-acylglycerophosphoethanolamine, n-C12:0) (periplasm) | H2O + 1-Acyl-sn-glycero-3-phosphoethanolamine (n-C12:0) -> H+ + Sn-Glycero-3-phosphoethanolamine + Dodecanoate (n-C12:0) | periplasm | - | G_OMG78828__46__1 [OMG78828.1] | -
Phospholipase A1 (phosphatidylethanolamine, n-C18:0) (periplasm) | H2O + Phosphatidylethanolamine (dioctadecanoyl, n-C18:0) -> H+ + Octadecanoate (n-C18:0) + 2-Acyl-sn-glycero-3-phosphoethanolamine (n-C18:0) | periplasm | 3.1.1.32 | G_OMG87531__46__1 [OMG87531.1] | -
Phospholipase A1 (phosphatidylethanolamine, n-C16:0) (periplasm) | H2O + Phosphatidylethanolamine (dihexadecanoyl, n-C16:0) -> Hexadecanoate (n-C16:0) + H+ + 2-Acyl-sn-glycero-3-phosphoethanolamine (n-C16:0) | periplasm | 3.1.1.32 | G_OMG87531__46__1 [OMG87531.1] | -
Phospholipase A1 (phosphatidylethanolamine, n-C14:0) (periplasm) | Phosphatidylethanolamine (ditetradecanoyl, n-C14:0) + H2O -> 2-Acyl-sn-glycero-3-phosphoethanolamine (n-C14:0) + H+ + Tetradecanoate (n-C14:0) | periplasm | - | G_OMG87531__46__1 [OMG87531.1] | -
Apolipoprotein N-acyltransferase (phosphatidylethanolamine, periplasm) | Applipoprotein + Phosphatidylethanolamine (dihexadecanoyl, n-C16:0) -> Lipoprotein + 2-Acyl-sn-glycero-3-phosphoethanolamine (n-C16:0) | periplasm | - | G_OMG91704__46__1 [OMG91704.1] | -